methylerythritol phosphate pathway II in an organism or community that the file does not name
Subsystem of A_muciniphila_BAA835 (cumbof/muODE), a genome-scale metabolic model of an organism or community that the file does not name. It holds 13 reactions and 6 genes.

- CTP + 2-C-methyl-D-erythritol4-phosphate <=> PPi + 4--cytidine5-diphospho-2-C-methyl-D-erythritol in the cytosol. CTP: 2-C-Methyl-D-erythritol 4-phosphate cytidylyltransferase (EC 2.7.7.60), no gene assigned.
- ATP + 4--cytidine5-diphospho-2-C-methyl-D-erythritol => H+ + ADP + 2-phospho-4--cytidine5-diphospho-2-C-methyl-D-erythritol in the cytosol. ATP:4-(Cytidine 5'-diphospho)-2-C-methyl-D-erythritol 2-phosphotransferase (EC 2.7.1.148), no gene assigned.
- 2-phospho-4--cytidine5-diphospho-2-C-methyl-D-erythritol => CMP + 2-C-methyl-D-erythritol2-4-cyclodiphosphate in the cytosol. 2-Phospho-4-(cytidine 5'-diphospho)-2-C-methyl-D-erythritol CMP-lyase (cyclizing) (EC 4.6.1.12), encoded by NC_010655_1_1245.
- 2 H+ + 2-C-methyl-D-erythritol2-4-cyclodiphosphate + 2 Reducedferredoxin => H2O + 1-Hydroxy-2-methyl-2-butenyl 4-diphosphate + 2 Oxidizedferredoxin in the cytosol. (E)-4-hydroxy-3-methylbut-2-enyl-diphosphate synthase (EC 1.17.7.3), encoded by NC_010655_1_1388.
- H+ + NADPH + 1-Hydroxy-2-methyl-2-butenyl 4-diphosphate => H2O + NADP + Isopentenyldiphosphate in the cytosol. isopentenyl-diphosphate:NAD(P)+ oxidoreductase (EC 1.17.7.4), encoded by NC_010655_1_1649.
- Isopentenyldiphosphate <=> DMAPP in the cytosol. Isopentenyl-diphosphate delta3-delta2-isomerase (EC 5.3.3.2), no gene assigned.
- H2O + NAD + DMAPP => H+ + NADH + 1-Hydroxy-2-methyl-2-butenyl 4-diphosphate in the cytosol. 1-hydroxy-2-methyl-2-(E)-butenyl 4-diphosphate reductase (dmpp) (EC 1.17.7.4), encoded by NC_010655_1_1649.
- H+ + NADPH + 1-Hydroxy-2-methyl-2-butenyl 4-diphosphate => H2O + NADP + DMAPP in the cytosol. dimethyallyl diphosphate:NADP+ oxidoreductase (EC 1.17.7.4), encoded by NC_010655_1_1649.
- H+ + NADH + 1-Hydroxy-2-methyl-2-butenyl 4-diphosphate => H2O + NAD + Isopentenyldiphosphate in the cytosol. isopentenyl-diphosphate:NAD+ oxidoreductase (EC 1.17.7.4), encoded by NC_010655_1_1649.
- H+ + Pyruvate + Glyceraldehyde3-phosphate => CO2 + 1-deoxy-D-xylulose5-phosphate in the cytosol. 1-Deoxy-D-xylulose-5-phosphate pyruvate-lyase (carboxylating) (EC 2.2.1.7), encoded by NC_010655_1_317.
- NADP + 2-C-methyl-D-erythritol4-phosphate <=> H+ + NADPH + 1-deoxy-D-xylulose5-phosphate in the cytosol. 1-Deoxy-D-xylulose-5-phosphate isomeroreductase (EC 1.1.1.267), encoded by NC_010655_1_1747.
- Acetyl-CoA + dTDP-4-amino-4,6-dideoxy-D-galactose => H+ + CoA + dTDP-4-acetamido-4,6-dideoxy-D-galactose in the cytosol. dTDP-4-amino-4,6-dideoxy-D-glucose acetyltransferase (EC 4.6.1.12), encoded by NC_010655_1_1245 or NC_010655_1_1509.
- Isopentenyl phosphate <=> DMAP in the cytosol. Isopentenyl phosphate isomerase (EC 5.3.3.2), no gene assigned.